Pantothenate and CoA biosynthesis - Escherichia coli K-12 MG1655
KEGG pathway eco00770
Organism: Escherichia coli K-12 MG1655 (Prokaryotes > Bacteria > Enterobacteria > Escherichia)
Class: Metabolism > Metabolism of cofactors and vitamins

Pantothenate biosynthesis, valine/L-aspartate => pantothenate (module M00119, complete in this genome):
(1) L-Valine <=> 3-Methyl-2-oxobutanoic acid. L-Valine + 2-Oxoglutarate <=> 3-Methyl-2-oxobutanoic acid + L-Glutamate (R01214, EC 2.6.1.42). Catalysed by branched-chain amino acid aminotransferase: ilvE (b3770).
(2) 3-Methyl-2-oxobutanoic acid => 2-Dehydropantoate. 5,10-Methylenetetrahydrofolate + 3-Methyl-2-oxobutanoic acid + H2O <=> Tetrahydrofolate + 2-Dehydropantoate (R01226, EC 2.1.2.11). Catalysed by 3-methyl-2-oxobutanoate hydroxymethyltransferase: panB (b0134).
(3) 2-Dehydropantoate <=> (R)-Pantoate. (R)-Pantoate + NADP+ <=> 2-Dehydropantoate + NADPH + H+ (R02472, EC 1.1.1.169). Catalysed by 2-dehydropantoate 2-reductase: panE (b0425).
(4) New starting compound: L-Aspartate => beta-Alanine. L-Aspartate <=> beta-Alanine + CO2 (R00489, EC 4.1.1.11). Catalysed by aspartate 1-decarboxylase: panD (b0131).
(5) (R)-Pantoate + beta-Alanine => Pantothenate. ATP + (R)-Pantoate + beta-Alanine <=> AMP + Diphosphate + Pantothenate (R02473, EC 6.3.2.1). Catalysed by pantoate--beta-alanine ligase: panC (b0133).

Coenzyme A biosynthesis, pantothenate => CoA (module M00120, complete in this genome):
(1) Pantothenate => D-4'-Phosphopantothenate. ATP + Pantothenate <=> ADP + D-4'-Phosphopantothenate (R03018, EC 2.7.1.33). Catalysed by type I pantothenate kinase: coaA (b3974).
(2) D-4'-Phosphopantothenate => (R)-4'-Phosphopantothenoyl-L-cysteine. CTP + D-4'-Phosphopantothenate + L-Cysteine <=> CMP + Diphosphate + (R)-4'-Phosphopantothenoyl-L-cysteine (R04231, EC 6.3.2.5). Catalysed by phosphopantothenoylcysteine decarboxylase / phosphopantothenate---cysteine ligase: dfp (b3639).
(3) (R)-4'-Phosphopantothenoyl-L-cysteine => Pantetheine 4'-phosphate. (R)-4'-Phosphopantothenoyl-L-cysteine <=> Pantetheine 4'-phosphate + CO2 (R03269, EC 4.1.1.36). Catalysed by phosphopantothenoylcysteine decarboxylase / phosphopantothenate---cysteine ligase: dfp.
(4) Pantetheine 4'-phosphate <=> Dephospho-CoA. ATP + Pantetheine 4'-phosphate <=> Diphosphate + Dephospho-CoA (R03035, EC 2.7.7.3). Catalysed by pantetheine-phosphate adenylyltransferase: coaD (b3634).
(5) Dephospho-CoA => CoA. ATP + Dephospho-CoA <=> ADP + CoA (R00130, EC 2.7.1.24). Catalysed by dephospho-CoA kinase: coaE (b0103).

Further reactions:
* Pantetheine 4'-phosphate <=> Dephospho-CoA. Dephospho-CoA + H2O <=> Pantetheine 4'-phosphate + AMP (R03036, EC 3.6.1.9). Catalysed by nucleoside triphosphate diphosphatase: mazG (b2781).
* CoA + Apo-[acyl-carrier protein] => Acyl-carrier protein + Adenosine 3',5'-bisphosphate. CoA + Apo-[acyl-carrier protein] <=> Adenosine 3',5'-bisphosphate + Acyl-carrier protein (R01625, EC 2.7.8.7, 2.7.8.-). Catalysed by holo-[acyl-carrier protein] synthase: acpS (b2563); enterobactin synthetase component D / holo-[acyl-carrier protein] synthase: entD (b0583); 4'-phosphopantetheinyl transferase: acpT (b3475).
* Acyl-carrier protein => Pantetheine 4'-phosphate + Apo-[acyl-carrier protein]. Acyl-carrier protein + H2O <=> Pantetheine 4'-phosphate + Apo-[acyl-carrier protein] (R01623, EC 3.1.4.14). Catalysed by acyl carrier protein phosphodiesterase: acpH (b0404).
* Pyruvate => (S)-2-Acetolactate. (S)-2-Acetolactate + CO2 <=> 2 Pyruvate (R00226, EC 2.2.1.6). Catalysed by acetolactate synthase I/II/III large subunit: ilvI (b0077), ilvB (b3671); acetolactate synthase I/III small subunit: ilvH (b0078), ilvN (b3670); acetolactate synthase II small subunit: ilvM (b3769).
* (S)-2-Acetolactate => (R)-2,3-Dihydroxy-3-methylbutanoate. (R)-2,3-Dihydroxy-3-methylbutanoate + NADP+ <=> (S)-2-Acetolactate + NADPH + H+ (R04439, EC 1.1.1.86). Catalysed by ketol-acid reductoisomerase: ilvC (b3774).
* (R)-2,3-Dihydroxy-3-methylbutanoate => 3-Methyl-2-oxobutanoic acid. (R)-2,3-Dihydroxy-3-methylbutanoate <=> 3-Methyl-2-oxobutanoic acid + H2O (R04441, EC 4.2.1.9). Catalysed by dihydroxy-acid dehydratase: ilvD (b3771).
* 5,6-Dihydrouracil <=> Uracil. 5,6-Dihydrouracil + NAD+ <=> Uracil + NADH + H+ (R00977, EC 1.3.1.1). Catalysed by dihydropyrimidine dehydrogenase (NAD+) subunit PreT: preT (b2146); dihydropyrimidine dehydrogenase (NAD+) subunit PreA: preA (b2147).
* 5,6-Dihydrouracil => 3-Ureidopropionate. 5,6-Dihydrouracil + H2O <=> 3-Ureidopropionate (R02269, EC 3.5.2.2). Catalysed by dihydropyrimidinase: hyuA (b2873).
* Pantetheine => Pantetheine 4'-phosphate. ATP + Pantetheine <=> ADP + Pantetheine 4'-phosphate (R02971, EC 2.7.1.33). Catalysed by type I pantothenate kinase: coaA.
* N-((R)-Pantothenoyl)-L-cysteine => (R)-4'-Phosphopantothenoyl-L-cysteine. ATP + N-((R)-Pantothenoyl)-L-cysteine <=> ADP + (R)-4'-Phosphopantothenoyl-L-cysteine (R04391, EC 2.7.1.33). Catalysed by type I pantothenate kinase: coaA.

Compounds on the reference map, across all species:
CoA; Pyruvate; L-Aspartate; Adenosine 3',5'-bisphosphate; L-Cysteine; beta-Alanine; Uracil; 3-Methyl-2-oxobutanoic acid; L-Valine; Acyl-carrier protein; 5,6-Dihydrouracil; (R)-Pantoate; Spermine; Pantetheine; Pantothenate; Dephospho-CoA; 2-Dehydropantoate; (R)-4-Dehydropantoate; (R)-3,3-Dimethylmalate; Pantetheine 4'-phosphate; 3-Ureidopropionate; D-4'-Phosphopantothenate; Apo-[acyl-carrier protein]; N-((R)-Pantothenoyl)-L-cysteine; (R)-2,3-Dihydroxy-3-methylbutanoate; (R)-4'-Phosphopantothenoyl-L-cysteine; 3-Aminopropanal; Pantothenol; (S)-2-Acetolactate; (R)-4-Phosphopantoate

Modules complete in this genome:
* Valine/isoleucine biosynthesis, pyruvate => valine / 2-oxobutanoate => isoleucine (M00019)
* Pantothenate biosynthesis, valine/L-aspartate => pantothenate (M00119)
* Coenzyme A biosynthesis, pantothenate => CoA (M00120)

Related pathways:
* Glycolysis / Gluconeogenesis; Pyrimidine metabolism; Alanine, aspartate and glutamate metabolism; Cysteine and methionine metabolism; Arginine and proline metabolism; beta-Alanine metabolism; Propanoate metabolism
